Fatty acid biosynthesis in Drosophila melanogaster
Subsystem of Path2Models BMID000000141998, a genome-scale metabolic model of Drosophila melanogaster. It holds 47 reactions and 30 genes.
The model assigns no subsystems; reactions are grouped by the KEGG pathway of their KEGG reaction, so a group may be only a fragment of its pathway. Arrows are two-way because the pipeline did not curate directions.

reaction | equation | compartment | EC | gene rule | PMID
MNXR1836_i: Hexadecanoyl-[acyl-carrier protein:malonyl-CoA C-acyltransferase(decarboxylating, oxoacyl- and enoyl-reducing and thioester-hydrolysing) | H(+) + trans-Hexadec-2-enoyl-[acp] + NADPH <=> NADP(+) + palmitoyl-[acyl-carrier protein] | intracellular | 1.3.1.10, 2.3.1.85 | FASN3 or FASN1 or FASN2 | -
MNXR36453_i: R07762 | CO(2) + 3-Oxostearoyl-[acp] + holo-[acyl-carrier protein] <=> carboxyacetyl-[acyl-carrier protein] + palmitoyl-[acyl-carrier protein] | intracellular | 2.3.1.179, 2.3.1.199, 2.3.1.41 | CG12170 | -
MNXR26748_i: Oleoyl-[acyl-carrier protein] hydrolase | H2O + palmitoyl-[acyl-carrier protein] <=> H(+) + palmitate + holo-[acyl-carrier protein] | intracellular | 2.3.1.85, 3.1.2.14 | FASN3 or FASN1 or FASN2 | -
MNXR26747_i: R08159 | H2O + myristoyl-[acyl-carrier protein] <=> H(+) + myristate + holo-[acyl-carrier protein] | intracellular | 3.1.2.14 | FASN3 or FASN1 or FASN2 | -
MNXR36129_i: Tetradecanoyl-[acyl-carrier protein]:malonyl-[acyl-carrier-protein] C-acyltransferase (decarboxylating) | CO(2) + 3-oxopalmitoyl-[acyl-carrier protein] + holo-[acyl-carrier protein] <=> carboxyacetyl-[acyl-carrier protein] + myristoyl-[acyl-carrier protein] | intracellular | 2.3.1.179, 2.3.1.180, 2.3.1.41, 2.3.1.85, 2.3.1.86 | CG12170 or FASN3 or FASN1 or FASN2 | -
MNXR54913_i: dodecanoyl-[acyl-carrier-protein]:malonyl-[acyl-carrier-protein] C-acyltransferase (decarboxylating) | CO(2) + 3-Oxotetradecanoyl-[acp] + holo-[acyl-carrier protein] <=> carboxyacetyl-[acyl-carrier protein] + a dodecanoyl-[acp] | intracellular | 2.3.1.179, 2.3.1.180, 2.3.1.41, 2.3.1.85, 2.3.1.86 | CG12170 or FASN3 or FASN1 or FASN2 | -
MNXR55309_i: Dodecanoyl-[acyl-carrier protein]: malonyl-CoA C-acyltransferase(decarboxylating, oxoacyl- and enoyl-reducing and thioester-hydrolysing) | H(+) + trans-Dodec-2-enoyl-[acp] + NADPH <=> NADP(+) + a dodecanoyl-[acp] | intracellular | 1.3.1.10, 2.3.1.85 | FASN3 or FASN1 or FASN2 | -
MNXR55308_i: Dodecanoyl-[acyl-carrier protein]:malonyl-CoA C-acyltransferase(decarboxylating, oxoacyl- and enoyl-reducing) | H(+) + NADH(2-) + trans-Dodec-2-enoyl-[acp] <=> a dodecanoyl-[acp] + NAD(+) | intracellular | 1.3.1.9, 2.3.1.86 | FASN3 or FASN1 or FASN2 | -
MNXR36855_i: Dodecanoyl-[acyl-carrier-protein] hydrolase | H2O + a dodecanoyl-[acp] <=> H(+) + laurate + holo-[acyl-carrier protein] | intracellular | 3.1.2.14, 3.1.2.21 | - | -
MNXR36128_i: Decanoyl-[acyl-carrier protein]:malonyl-[acyl-carrier-protein] C-acyltransferase (decarboxylating) | CO(2) + 3-Oxododecanoyl-[acp] + holo-[acyl-carrier protein] <=> decanoyl-[acyl-carrier protein] + carboxyacetyl-[acyl-carrier protein] | intracellular | 2.3.1.179, 2.3.1.180, 2.3.1.41, 2.3.1.85, 2.3.1.86 | CG12170 or FASN3 or FASN1 or FASN2 | -
MNXR1826_i: Decanoyl-[acyl-carrier protein]:malonyl-CoA C-acyltransferase(decarboxylating, oxoacyl- and enoyl-reducing and thioester-hydrolysing) | H(+) + trans-Dec-2-enoyl-[acp] + NADPH <=> decanoyl-[acyl-carrier protein] + NADP(+) | intracellular | 1.3.1.10, 2.3.1.85 | FASN3 or FASN1 or FASN2 | -
MNXR1825_i: Decanoyl-[acyl-carrier protein]:malonyl-CoA C-acyltransferase(decarboxylating, oxoacyl- and enoyl-reducing) | H(+) + NADH(2-) + trans-Dec-2-enoyl-[acp] <=> decanoyl-[acyl-carrier protein] + NAD(+) | intracellular | 1.3.1.9, 2.3.1.86 | FASN3 or FASN1 or FASN2 | -
MNXR1839_i: R07765 | H(+) + NADH(2-) + (2E)-Octadecenoyl-[acp] <=> Octadecanoyl-[acyl-carrier protein] + NAD(+) | intracellular | 1.3.1.93 | Sc2 | -
MNXR59480_i: Acyl-[acyl-carrier-protein],hydrogen-donor:oxygen oxidoreductase | Oleoyl-[acyl-carrier protein] + 2 H2O + an oxidized electron acceptor <=> Octadecanoyl-[acyl-carrier protein] + AH2 + dioxygen | intracellular | 1.14.19.2 | CG15531 or Desat1 or Desat2 or Fad2 or CG8630 or CG9743 or CG9747 | -
MNXR1835_i: Hexadecanoyl-[acyl-carrier protein]:malonyl-CoA C-acyltransferase(decarboxylating, oxoacyl- and enoyl-reducing) | H(+) + NADH(2-) + trans-Hexadec-2-enoyl-[acp] <=> NAD(+) + palmitoyl-[acyl-carrier protein] | intracellular | 1.3.1.9, 2.3.1.86 | FASN3 or FASN1 or FASN2 | -
MNXR1831_i: Tetradecanoyl-[acyl-carrier protein]:malonyl-CoA C-acyltransferase(decarboxylating, oxoacyl- and enoyl-reducing) | H(+) + NADH(2-) + trans-Tetradec-2-enoyl-[acp] <=> myristoyl-[acyl-carrier protein] + NAD(+) | intracellular | 1.3.1.9, 2.3.1.86 | FASN3 or FASN1 or FASN2 | -
MNXR1832_i: Tetradecanoyl-[acyl-carrier protein]:malonyl-CoA C-acyltransferase(decarboxylating, oxoacyl- and enoyl-reducing and thioester-hydrolysing) | H(+) + trans-Tetradec-2-enoyl-[acp] + NADPH <=> NADP(+) + myristoyl-[acyl-carrier protein] | intracellular | 1.3.1.10, 2.3.1.85 | FASN3 or FASN1 or FASN2 | -
MNXR190_i: (3R)-3-Hydroxypalmitoyl-[acyl-carrier-protein]:NADP+ oxidoreductase | H(+) + 3-oxopalmitoyl-[acyl-carrier protein] + NADPH <=> (3R)-3-Hydroxypalmitoyl-[acyl-carrier protein] + NADP(+) | intracellular | 1.1.1.100, 2.3.1.85, 2.3.1.86 | FASN3 or FASN1 or FASN2 | -
MNXR146_i: (3R)-3-Hydroxypalmitoyl-[acyl-carrier-protein] hydro-lyase | H2O + trans-Hexadec-2-enoyl-[acp] <=> (3R)-3-Hydroxypalmitoyl-[acyl-carrier protein] | intracellular | 2.3.1.85, 2.3.1.86, 4.2.1.59, 4.2.1.61 | FASN3 or FASN1 or FASN2 | -
MNXR188_i: (3R)-3-Hydroxytetradecanoyl-[acyl-carrier-protein]:NADP+ oxidoreductase | H(+) + 3-Oxotetradecanoyl-[acp] + NADPH <=> (3R)-3-Hydroxytetradecanoyl-[acyl-carrier protein] + NADP(+) | intracellular | 1.1.1.100, 2.3.1.85, 2.3.1.86 | FASN3 or FASN1 or FASN2 | -
MNXR144_i: (3R)-3-Hydroxypalmitoyl-[acyl-carrier-protein] hydro-lyase | H2O + trans-Tetradec-2-enoyl-[acp] <=> (3R)-3-Hydroxytetradecanoyl-[acyl-carrier protein] | intracellular | 2.3.1.85, 2.3.1.86, 4.2.1.59, 4.2.1.61 | FASN3 or FASN1 or FASN2 | -
MNXR186_i: (3R)-3-Hydroxydodecanoyl-[acyl-carrier-protein]:NADP+ oxidoreductase | H(+) + 3-Oxododecanoyl-[acp] + NADPH <=> (R)-3-Hydroxydodecanoyl-[acp] + NADP(+) | intracellular | 1.1.1.100, 2.3.1.85, 2.3.1.86 | FASN3 or FASN1 or FASN2 | -
MNXR142_i: (3R)-3-Hydroxybutanoyl-[acyl-carrier-protein] hydro-lyase | H2O + trans-Dodec-2-enoyl-[acp] <=> (R)-3-Hydroxydodecanoyl-[acp] | intracellular | 2.3.1.85, 2.3.1.86, 4.2.1.58, 4.2.1.59, 4.2.1.60, 4.2.1.61 | FASN3 or FASN1 or FASN2 | -
MNXR185_i: (3R)-3-Hydroxydecanoyl-[acyl-carrier-protein]:NADP+ oxidoreductase | H(+) + 3-Oxodecanoyl-[acp] + NADPH <=> (3R)-3-Hydroxydecanoyl-[acyl-carrier protein] + NADP(+) | intracellular | 1.1.1.100, 2.3.1.85, 2.3.1.86 | FASN3 or FASN1 or FASN2 | -
MNXR141_i: (3R)-3-Hydroxybutanoyl-[acyl-carrier-protein] hydro-lyase | H2O + trans-Dec-2-enoyl-[acp] <=> (3R)-3-Hydroxydecanoyl-[acyl-carrier protein] | intracellular | 2.3.1.85, 2.3.1.86, 4.2.1.58, 4.2.1.59, 4.2.1.60, 4.2.1.61 | FASN3 or FASN1 or FASN2 | -
MNXR1848_i: Octanoyl-[acyl-carrier protein]:malonyl-CoA C-acyltransferase(decarboxylating, oxoacyl- and enoyl-reducing and thioester-hydrolysing) | H(+) + trans-Oct-2-enoyl-[acp] + NADPH <=> NADP(+) + octanoyl-[acyl-carrier protein] | intracellular | 1.3.1.10, 2.3.1.85 | FASN3 or FASN1 or FASN2 | -
MNXR196_i: (3R)-3-Hydroxyoctanoyl-[acyl-carrier-protein]:NADP+ oxidoreductase | H(+) + 3-Oxooctanoyl-[acp] + NADPH <=> (3R)-3-Hydroxyoctanoyl-[acyl-carrier protein] + NADP(+) | intracellular | 1.1.1.100, 2.3.1.85, 2.3.1.86 | FASN3 or FASN1 or FASN2 | -
MNXR152_i: (3R)-3-Hydroxybutanoyl-[acyl-carrier-protein] hydro-lyase | H2O + trans-Oct-2-enoyl-[acp] <=> (3R)-3-Hydroxyoctanoyl-[acyl-carrier protein] | intracellular | 2.3.1.85, 2.3.1.86, 4.2.1.58, 4.2.1.59, 4.2.1.61 | FASN3 or FASN1 or FASN2 | -
MNXR1846_i: Hexanoyl-[acyl-carrier protein]:oxoacyl- and enoyl-reducing and thioester-hydrolysing) | H(+) + trans-Hex-2-enoyl-[acp] + NADPH <=> Hexanoyl-[acp] + NADP(+) | intracellular | 1.3.1.10, 2.3.1.85 | FASN3 or FASN1 or FASN2 | -
MNXR36126_i: hexanoyl-[acyl-carrier protein]:malonyl-[acyl-carrier-protein] C-acyltransferase (decarboxylating) | CO(2) + 3-Oxooctanoyl-[acp] + holo-[acyl-carrier protein] <=> carboxyacetyl-[acyl-carrier protein] + Hexanoyl-[acp] | intracellular | 2.3.1.179, 2.3.1.180, 2.3.1.41, 2.3.1.85, 2.3.1.86 | CG12170 or FASN3 or FASN1 or FASN2 | -
MNXR1845_i: Hexanoyl-[acyl-carrier protein]:malonyl-CoA C-acyltransferase(decarboxylating, oxoacyl- and enoyl-reducing) | H(+) + NADH(2-) + trans-Hex-2-enoyl-[acp] <=> Hexanoyl-[acp] + NAD(+) | intracellular | 1.3.1.9, 2.3.1.86 | FASN3 or FASN1 or FASN2 | -
MNXR1847_i: Octanoyl-[acyl-carrier protein]:malonyl-CoA C-acyltransferase(decarboxylating, oxoacyl- and enoyl-reducing) | H(+) + NADH(2-) + trans-Oct-2-enoyl-[acp] <=> NAD(+) + octanoyl-[acyl-carrier protein] | intracellular | 1.3.1.9, 2.3.1.86 | FASN3 or FASN1 or FASN2 | -
MNXR1843_i: Butyryl-[acyl-carrier protein]:malonyl-CoA C-acyltransferase(decarboxylating, oxoacyl- and enoyl-reducing) | H(+) + NADH(2-) + But-2-enoyl-[acyl-carrier protein] <=> Butyryl-[acp] + NAD(+) | intracellular | 1.3.1.9, 2.3.1.86 | FASN3 or FASN1 or FASN2 | -
MNXR36125_i: butyryl-[acyl-carrier protein]:malonyl-[acyl-carrier-protein] C-acyltransferase (decarboxylating) | CO(2) + 3-Oxohexanoyl-[acp] + holo-[acyl-carrier protein] <=> carboxyacetyl-[acyl-carrier protein] + Butyryl-[acp] | intracellular | 2.3.1.179, 2.3.1.180, 2.3.1.41, 2.3.1.85, 2.3.1.86 | CG12170 or FASN3 or FASN1 or FASN2 | -
MNXR1844_i: Butyryl-[acyl-carrier protein]:malonyl-CoA C-acyltransferase(decarboxylating, oxoacyl- and enoyl-reducing and thioester-hydrolysing) | H(+) + But-2-enoyl-[acyl-carrier protein] + NADPH <=> Butyryl-[acp] + NADP(+) | intracellular | 1.3.1.10 | FASN3 or FASN1 or FASN2 | -
MNXR195_i: (3R)-3-Hydroxyhexanoyl-[acyl-carrier-protein]:NADP+ oxidoreductase | H(+) + 3-Oxohexanoyl-[acp] + NADPH <=> (R)-3-Hydroxyhexanoyl-[acp] + NADP(+) | intracellular | 1.1.1.100, 2.3.1.85, 2.3.1.86 | FASN3 or FASN1 or FASN2 | -
MNXR151_i: (3R)-3-Hydroxybutanoyl-[acyl-carrier-protein] hydro-lyase | H2O + trans-Hex-2-enoyl-[acp] <=> (R)-3-Hydroxyhexanoyl-[acp] | intracellular | 2.3.1.85, 2.3.1.86, 4.2.1.58, 4.2.1.59 | FASN3 or FASN1 or FASN2 | -
MNXR15709_i: (3R)-3-Hydroxybutanoyl-[acyl-carrier protein]:NADP+ oxidoreductase | H(+) + acetoacetyl-[acyl-carrier protein] + NADPH <=> NADP(+) + (3R)-3-Hydroxybutanoyl-[acyl-carrier protein] | intracellular | 1.1.1.100, 2.3.1.85, 2.3.1.86 | FASN3 or FASN1 or FASN2 | -
MNXR7646_i: (3R)-3-Hydroxybutanoyl-[acyl-carrier-protein] hydro-lyase | H2O + But-2-enoyl-[acyl-carrier protein] <=> (3R)-3-Hydroxybutanoyl-[acyl-carrier protein] | intracellular | 4.2.1.58, 4.2.1.59 | FASN3 or FASN1 or FASN2 | -
MNXR192_i: R07763 | H(+) + 3-Oxostearoyl-[acp] + NADPH <=> 3-Hydroxyoctadecanoyl-[acp] + NADP(+) | intracellular | 1.1.1.100 | spidey | -
MNXR148_i: R07764 | H2O + (2E)-Octadecenoyl-[acp] <=> 3-Hydroxyoctadecanoyl-[acp] | intracellular | 4.2.1.134 | Hacd1 | -
MNXR36127_i: Octanoyl-[acyl-carrier protein]:malonyl-[acyl-carrier-protein] C-acyltransferase (decarboxylating) | CO(2) + 3-Oxodecanoyl-[acp] + holo-[acyl-carrier protein] <=> carboxyacetyl-[acyl-carrier protein] + octanoyl-[acyl-carrier protein] | intracellular | 2.3.1.179, 2.3.1.180, 2.3.1.41, 2.3.1.85, 2.3.1.86 | CG12170 or FASN3 or FASN1 or FASN2 | -
MNXR36022_i: Acyl-[acyl-carrier-protein]:malonyl-[acyl-carrier-protein] C-acyltransferase (decarboxylating) | acetyl-[acyl-carrier protein] + carboxyacetyl-[acyl-carrier protein] <=> acetoacetyl-[acyl-carrier protein] + CO(2) + holo-[acyl-carrier protein] | intracellular | 2.3.1.179, 2.3.1.180, 2.3.1.41, 2.3.1.85, 2.3.1.86 | FASN3 or FASN1 or FASN2 or CG12170 | -
MNXR35619_i: Malonyl-CoA:[acyl-carrier-protein] S-malonyltransferase | CoA + carboxyacetyl-[acyl-carrier protein] <=> malonyl-CoA(5-) + holo-[acyl-carrier protein] | intracellular | 2.3.1.0, 2.3.1.39, 2.3.1.85, 2.3.1.86 | beg or FASN3 or FASN1 or FASN2 | -
MNXR35617_i: acetyl-CoA:[acyl-carrier-protein] S-acetyltransferase | CoA + acetyl-[acyl-carrier protein] <=> acetyl-CoA(4-) + holo-[acyl-carrier protein] | intracellular | 2.3.1.179, 2.3.1.180, 2.3.1.38, 2.3.1.41, 2.3.1.85, 2.3.1.86 | FASN3 or FASN1 or FASN2 or MetaCyc_FBGN0042627_MONOMER | -
MNXR358_i: Acetyl-CoA:carbon-dioxide ligase (ADP-forming) | H(+) + malonyl-CoA(5-) + ADP + phosphate <=> acetyl-CoA(4-) + ATP + bicarbonate | intracellular | 6.4.1.2 | ACC | -
MNXR2003_i: Palmitate:CoA ligase (AMP-forming) | diphosphate(3-) + AMP + palmitoyl-CoA <=> palmitate + CoA + ATP | intracellular | 6.2.1.12, 6.2.1.3 | CG3961 or bgm or Acsl or Ppt1 or Ppt2 or MetaCyc_FBGN0039156_MONOMER or MetaCyc_FBGN0029945_MONOMER or MetaCyc_FBGN0027601_MONOMER or MetaCyc_FBGN0010609_MONOMER or MetaCyc_FBGN0036821_MONOMER or MetaCyc_FBGN0031703_MONOMER or MetaCyc_FBGN0028519_MONOMER or MetaCyc_FBGN0027348_MONOMER | -

Genes: FASN3, FASN1, FASN2, CG12170, beg, MetaCyc_FBGN0042627_MONOMER, CG3961, bgm, Acsl, Ppt1, Ppt2, MetaCyc_FBGN0039156_MONOMER, MetaCyc_FBGN0029945_MONOMER, MetaCyc_FBGN0027601_MONOMER, MetaCyc_FBGN0010609_MONOMER, MetaCyc_FBGN0036821_MONOMER, MetaCyc_FBGN0031703_MONOMER, MetaCyc_FBGN0028519_MONOMER, MetaCyc_FBGN0027348_MONOMER, ACC, spidey, Hacd1, Sc2, CG15531, Desat1, Desat2, Fad2, CG8630, CG9743, CG9747